Fatty Acid Degradation in Fusobacterium gonidiaformans ATCC 25563
Subsystem of 469615.12 (emmamglass/ProbioticsAndWomensHealth), a genome-scale metabolic model of Fusobacterium gonidiaformans ATCC 25563. It holds 3 reactions and 8 genes.
The model file names no subsystems; reactions are grouped by the subsystem or pathway that their identifiers have in BiGG, VMH, KEGG or MetaCyc, so a group may be only a fragment of its pathway.
Identifiers like fnu:FN1535 are KEGG genes, often of other species, which seem to stand in for this genome's matching genes.

- FAD + Butyryl-CoA ⇌ Crotonyl-CoA + FADH2 in the cytosol. Butanoyl-CoA:oxygen 2-oxidoreductase (EC 1.3.3.6, 1.3.8.1, 1.3.99.-), encoded by fnu:FN1535 or ctc:CTC_01387 or fgo:C4N16_04635 or fnu:FN1424.
- H2O + Crotonyl-CoA ⇌ (S)-3-Hydroxybutyryl-CoA in the cytosol. Probable Enoyl-Coa Hydratase/Isomerase (EC 4.2.1.-, 4.2.1.17, 4.2.1.55), encoded by spor:SporoP33_05790 or fgo:C4N16_00175 or pir:VN12_13235.
- 2 Acetyl-CoA ⇌ CoA + Acetoacetyl-CoA in the cytosol. Acetyl-Coa C-Acyltransferase, Putative / 3-Ketoacyl-Coa Thiolase, Putative (EC 2.3.1.9), encoded by fgo:C4N16_05400.

Genes: fnu:FN1535, ctc:CTC_01387, fgo:C4N16_04635, fnu:FN1424, spor:SporoP33_05790, fgo:C4N16_00175, pir:VN12_13235, fgo:C4N16_05400